A KEGG organism pathway
Organism: Erwinia persicina (Prokaryotes > Bacteria > Enterobacteria > Erwinia) (part 9 of 9)
Derived from the reference map by orthology, which does not show that the pathway is active here.

Further reactions
- 2-Keto-D-gluconic acid <=> D-Gluconic acid. D-Gluconic acid + NADP+ <=> 2-Keto-D-gluconic acid + NADPH + H+ (R01739, EC 1.1.1.215). Catalysed by glyoxylate/hydroxypyruvate/2-ketogluconate reductase: CI789_18900.
- 2-Keto-D-gluconic acid <=> D-Gluconic acid. D-Gluconic acid + FAD <=> 2-Keto-D-gluconic acid + FADH2 (R01741, EC 1.1.99.3). Catalysed by gluconate 2-dehydrogenase alpha chain: CI789_12890, CI789_16680, CI789_22095; gluconate 2-dehydrogenase gamma chain: CI789_12895, CI789_16685, CI789_22090.
- O-Acetyl-L-homoserine <=> L-Homoserine. Acetyl-CoA + L-Homoserine <=> CoA + O-Acetyl-L-homoserine (R01776, EC 2.3.1.31). Catalysed by homoserine O-succinyltransferase/O-acetyltransferase: CI789_17215.
- Quinate <=> 3-Dehydroquinate. Quinate + PQQ <=> PQQH2 + 3-Dehydroquinate (R01873, EC 1.1.5.8). Catalysed by quinate dehydrogenase (quinone): CI789_01525.
- D-Glucosamine <=> D-Glucosamine 6-phosphate. ATP + D-Glucosamine <=> ADP + D-Glucosamine 6-phosphate (R01961, EC 2.7.1.8). Catalysed by glucosamine kinase: CI789_07890.
- O-Acetyl-L-homoserine <=> L-Homocysteine. O-Acetyl-L-homoserine + Thiosulfate + Thioredoxin + H+ <=> L-Homocysteine + Sulfite + Thioredoxin disulfide + Acetate (R02026). Catalysed by cystathionine gamma-synthase: CI789_17955.
- Imidazole-4-acetaldehyde <=> Imidazole-4-acetate. Imidazole-4-acetaldehyde + NAD+ + H2O <=> Imidazole-4-acetate + NADH + H+ (R04065, EC 1.2.1.3). Catalysed by aldehyde dehydrogenase (NAD+): CI789_04815, CI789_18740.
- Mannitol <=> D-Mannitol 1-phosphate. D-Mannitol 1-phosphate + H2O <=> Mannitol + Orthophosphate (R02167, EC 3.1.3.22). Catalysed by mannitol-1-/sugar-/sorbitol-6-phosphatase: CI789_03275; mannitol-1-/sugar-/sorbitol-6-/2-deoxyglucose-6-phosphatase: CI789_09170.
- (S)-Lactaldehyde <=> (S)-Lactate. (S)-Lactaldehyde + NAD+ + H2O <=> (S)-Lactate + NADH + H+ (R01446, EC 1.2.1.22). Catalysed by lactaldehyde dehydrogenase / glycolaldehyde dehydrogenase: CI789_07640.
- (S)-Lactaldehyde <=> Methylglyoxal. (S)-Lactaldehyde + NAD+ <=> Methylglyoxal + NADH + H+ (R10715, EC 1.1.1.6). Catalysed by glycerol dehydrogenase: CI789_06485.
- Arachidonate <=> Phosphatidylcholine. Phosphatidylcholine + H2O <=> 1-Acyl-sn-glycero-3-phosphocholine + Arachidonate (R01317, EC 3.1.1.4). Catalysed by phospholipase A1/A2: CI789_17585.
- Nicotinamide-beta-riboside <=> Nicotinamide. Nicotinamide-beta-riboside + Orthophosphate <=> Nicotinamide + alpha-D-Ribose 1-phosphate (R02294, EC 2.4.2.1). Catalysed by purine-nucleoside phosphorylase: deoD.
- Nicotinamide-beta-riboside <=> Nicotinamide D-ribonucleotide. Nicotinamide D-ribonucleotide + H2O <=> Nicotinamide-beta-riboside + Orthophosphate (R02323, EC 3.1.3.5). Catalysed by 5'-nucleotidase: CI789_12505; 5'/3'-nucleotidase: CI789_00710; 5'-nucleotidase / UDP-sugar diphosphatase: ushA.
- Nicotinamide D-ribonucleotide <=> NAD+. NAD+ + H2O <=> AMP + Nicotinamide D-ribonucleotide (R00103, EC 3.6.1.22, 3.6.1.9). Catalysed by NAD+ diphosphatase: nudC; nucleoside triphosphate diphosphatase: CI789_00535.
- Nicotinamide D-ribonucleotide <=> NAD+. ATP + Nicotinamide D-ribonucleotide <=> Diphosphate + NAD+ (R00137, EC 2.7.7.1, 2.7.7.18). Catalysed by nicotinate-nucleotide adenylyltransferase: CI789_12615; HTH-type transcriptional regulator, transcriptional repressor of NAD biosynthesis genes: CI789_15340.
- Nicotinamide D-ribonucleotide <=> Nicotinamide. Nicotinamide D-ribonucleotide + Diphosphate <=> Nicotinamide + 5-Phospho-alpha-D-ribose 1-diphosphate (R01271, EC 2.4.2.12). Catalysed by nicotinamide phosphoribosyltransferase: CI789_20390.
- Nicotinamide D-ribonucleotide <=> Nicotinate D-ribonucleotide. Nicotinamide D-ribonucleotide + H2O <=> Nicotinate D-ribonucleotide + Ammonia (R02322, EC 3.5.1.42). Catalysed by nicotinamide-nucleotide amidase: CI789_00810.
- Nicotinamide-beta-riboside <=> Nicotinamide D-ribonucleotide. ATP + Nicotinamide-beta-riboside <=> ADP + Nicotinamide D-ribonucleotide (R02324, EC 2.7.1.22). Catalysed by HTH-type transcriptional regulator, transcriptional repressor of NAD biosynthesis genes: CI789_15340.
- L-Rhamnose <=> L-Rhamnulose (R02437, EC 5.3.1.14). Catalysed by L-rhamnose isomerase: CI789_07665.
- L-Rhamnulose <=> L-Rhamnulose 1-phosphate. ATP + L-Rhamnulose <=> ADP + L-Rhamnulose 1-phosphate (R03014, EC 2.7.1.5). Catalysed by rhamnulokinase: CI789_07660.
- L-Rhamnulose 1-phosphate <=> Glycerone phosphate. L-Rhamnulose 1-phosphate <=> Glycerone phosphate + (S)-Lactaldehyde (R02263, EC 4.1.2.19). Catalysed by rhamnulose-1-phosphate aldolase: rhaD.
- Deoxycytidine <=> Deoxyuridine. Deoxycytidine + H2O <=> Deoxyuridine + Ammonia (R02485, EC 3.5.4.5). Catalysed by cytidine deaminase: CI789_03780.
- Deoxyuridine <=> dUMP. ATP + Deoxyuridine <=> ADP + dUMP (R02099, EC 2.7.1.21). Catalysed by thymidine kinase: CI789_07170.
- Deoxyuridine <=> dUMP. dUMP + H2O <=> Deoxyuridine + Orthophosphate (R02102, EC 3.1.3.5, 3.1.3.89, 3.1.3.-). Catalysed by 5'-nucleotidase: CI789_12505; 5'/3'-nucleotidase: CI789_00710; 5'-deoxynucleotidase: CI789_03280; pyrimidine 5'-nucleotidase: CI789_15420; 5'-nucleotidase / UDP-sugar diphosphatase: ushA.
- Deoxyuridine <=> Uracil. Deoxyuridine + Orthophosphate <=> Uracil + 2-Deoxy-D-ribose 1-phosphate (R02484, EC 2.4.2.3, 2.4.2.4, 2.4.2.1). Catalysed by uridine phosphorylase: CI789_17530; thymidine phosphorylase: deoA; purine-nucleoside phosphorylase: deoD.
- (R)-Lactaldehyde <=> Methylglyoxal. (R)-Lactaldehyde + NAD+ <=> Methylglyoxal + NADH + H+ (R02527, EC 1.1.1.79). Catalysed by glyoxylate/hydroxypyruvate reductase: CI789_04860, CI789_06270.
- (R)-S-Lactoylglutathione <=> Methylglyoxal. (R)-S-Lactoylglutathione <=> Glutathione + Methylglyoxal (R02530, EC 4.4.1.5). Catalysed by lactoylglutathione lyase: CI789_08910.
- Mannitol <=> D-Mannitol 1-phosphate. Protein N(pi)-phospho-L-histidine + Mannitol <=> Protein histidine + D-Mannitol 1-phosphate (R02704, EC 2.7.1.197). Catalysed by mannitol PTS system EIICBA or EIICB component: CI789_19055.
- beta-D-Fructose 6-phosphate <=> alpha-D-Glucose 6-phosphate. alpha-D-Glucose 6-phosphate <=> beta-D-Fructose 6-phosphate (R02740, EC 5.3.1.9). Catalysed by glucose-6-phosphate isomerase: CI789_17165.
- 2-Deoxy-D-ribose 1-phosphate <=> 2-Deoxy-D-ribose 5-phosphate (R02749, EC 5.4.2.7). Catalysed by phosphopentomutase: deoB.
- 2-Deoxy-D-ribose 5-phosphate <=> D-Glyceraldehyde 3-phosphate. 2-Deoxy-D-ribose 5-phosphate <=> D-Glyceraldehyde 3-phosphate + Acetaldehyde (R01066, EC 4.1.2.4). Catalysed by deoxyribose-phosphate aldolase: CI789_15380.
- 2-Deoxy-D-ribose 5-phosphate <=> Deoxyribose. 2-Deoxy-D-ribose 5-phosphate + ADP <=> Deoxyribose + ATP (R02750, EC 2.7.1.15). Catalysed by ribokinase: CI789_04345, CI789_17010, CI789_18575, CI789_18850.
- 3-Oxoacyl-[acyl-carrier protein] <=> (3R)-3-Hydroxyacyl-[acyl-carrier protein]. (3R)-3-Hydroxyacyl-[acyl-carrier protein] + NADP+ <=> 3-Oxoacyl-[acyl-carrier protein] + NADPH + H+ (R02767, EC 1.1.1.100). Catalysed by 3-oxoacyl-[acyl-carrier protein] reductase: CI789_05500, CI789_05875, fabG, CI789_12910, CI789_21465, CI789_22805.
- (3R)-3-Hydroxyacyl-[acyl-carrier protein] <=> trans-2,3-Dehydroacyl-[acyl-carrier protein]. (3R)-3-Hydroxyacyl-[acyl-carrier protein] <=> trans-2,3-Dehydroacyl-[acyl-carrier protein] + H2O (R10208, EC 4.2.1.59). Catalysed by 3-hydroxyacyl-[acyl-carrier protein] dehydratase / trans-2-decenoyl-[acyl-carrier protein] isomerase: CI789_10935; 3-hydroxyacyl-[acyl-carrier-protein] dehydratase: fabZ.
- UDP-N-acetylmuramoyl-L-alanine <=> UDP-N-acetylmuramoyl-L-alanyl-D-glutamate. ATP + UDP-N-acetylmuramoyl-L-alanine + D-Glutamate <=> ADP + Orthophosphate + UDP-N-acetylmuramoyl-L-alanyl-D-glutamate (R02783, EC 6.3.2.9). Catalysed by UDP-N-acetylmuramoylalanine--D-glutamate ligase: CI789_14900.
- UDP-N-acetylmuramoyl-L-alanyl-gamma-D-glutamyl-L-lysine <=> UDPMurNAc(oyl-L-Ala-D-gamma-Glu-L-Lys-D-Ala-D-Ala). ATP + UDP-N-acetylmuramoyl-L-alanyl-gamma-D-glutamyl-L-lysine + D-Alanyl-D-alanine <=> ADP + Orthophosphate + UDPMurNAc(oyl-L-Ala-D-gamma-Glu-L-Lys-D-Ala-D-Ala) (R04573, EC 6.3.2.10). Catalysed by UDP-N-acetylmuramoyl-tripeptide--D-alanyl-D-alanine ligase: CI789_14910.
- UDPMurNAc(oyl-L-Ala-D-gamma-Glu-L-Lys-D-Ala-D-Ala) <=> MurAc(oyl-L-Ala-D-gamma-Glu-L-Lys-D-Ala-D-Ala)-diphospho-undecaprenol. UDPMurNAc(oyl-L-Ala-D-gamma-Glu-L-Lys-D-Ala-D-Ala) + di-trans,poly-cis-Undecaprenyl phosphate <=> UMP + MurAc(oyl-L-Ala-D-gamma-Glu-L-Lys-D-Ala-D-Ala)-diphospho-undecaprenol (R05629, EC 2.7.8.13). Catalysed by phospho-N-acetylmuramoyl-pentapeptide-transferase: CI789_14905.
- MurAc(oyl-L-Ala-D-gamma-Glu-L-Lys-D-Ala-D-Ala)-diphospho-undecaprenol <=> Undecaprenyl-diphospho-N-acetylmuramoyl-(N-acetylglucosamine)-L-alanyl-gamma-D-glutamyl-L-lysyl-D-alanyl-D-alanine. MurAc(oyl-L-Ala-D-gamma-Glu-L-Lys-D-Ala-D-Ala)-diphospho-undecaprenol + UDP-N-acetyl-alpha-D-glucosamine <=> Undecaprenyl-diphospho-N-acetylmuramoyl-(N-acetylglucosamine)-L-alanyl-gamma-D-glutamyl-L-lysyl-D-alanyl-D-alanine + UDP (R05662, EC 2.4.1.227). Catalysed by UDP-N-acetylglucosamine--N-acetylmuramyl-(pentapeptide) pyrophosphoryl-undecaprenol N-acetylglucosamine transferase: murG.
- XTP <=> Xanthosine 5'-phosphate. XTP + H2O <=> Xanthosine 5'-phosphate + Diphosphate (R02720, EC 3.6.1.66). Catalysed by XTP/dITP diphosphohydrolase: rdgB.
- Pantetheine <=> Pantetheine 4'-phosphate. ATP + Pantetheine <=> ADP + Pantetheine 4'-phosphate (R02971, EC 2.7.1.33). Catalysed by type I pantothenate kinase: CI789_17405.
- UDP-N-acetylmuramoyl-L-alanine <=> UDP-N-acetylmuramate. ATP + UDP-N-acetylmuramate + L-Alanine <=> ADP + Orthophosphate + UDP-N-acetylmuramoyl-L-alanine (R03193, EC 6.3.2.8). Catalysed by UDP-N-acetylmuramate--alanine ligase: CI789_14885.
- O-Acetyl-L-homoserine <=> L-Cystathionine. O-Acetyl-L-homoserine + L-Cysteine <=> L-Cystathionine + Acetate (R03217, EC 2.5.1.48). Catalysed by cystathionine gamma-synthase: CI789_17955.
- 4-Trimethylammoniobutanal <=> 4-Trimethylammoniobutanoate. 4-Trimethylammoniobutanal + NAD+ + H2O <=> 4-Trimethylammoniobutanoate + NADH + H+ (R03283, EC 1.2.1.3). Catalysed by aldehyde dehydrogenase (NAD+): CI789_04815, CI789_18740.
- 3-Hydroxyphenylacetate <=> 3,4-Dihydroxyphenylacetate. 3-Hydroxyphenylacetate + Oxygen + NADH + H+ <=> 3,4-Dihydroxyphenylacetate + NAD+ + H2O (R03299, EC 1.14.14.9). Catalysed by 4-hydroxyphenylacetate 3-monooxygenase: hpaB; flavin reductase (NADH): hpaC.
- (R)-3-(4-Hydroxyphenyl)lactate <=> 3-(4-Hydroxyphenyl)pyruvate. (R)-3-(4-Hydroxyphenyl)lactate + NAD+ <=> 3-(4-Hydroxyphenyl)pyruvate + NADH + H+ (R03337, EC 1.1.1.237). Catalysed by hydroxycarboxylate dehydrogenase B: CI789_12735.
- (R)-3-(4-Hydroxyphenyl)lactate <=> 3-(4-Hydroxyphenyl)pyruvate. (R)-3-(4-Hydroxyphenyl)lactate + NADP+ <=> 3-(4-Hydroxyphenyl)pyruvate + NADPH + H+ (R03339, EC 1.1.1.237). Catalysed by hydroxycarboxylate dehydrogenase B: CI789_12735.
- 2-Carboxy-2,5-dihydro-5-oxofuran-2-acetate <=> 2-Oxo-2,3-dihydrofuran-5-acetate. 2-Carboxy-2,5-dihydro-5-oxofuran-2-acetate <=> 2-Oxo-2,3-dihydrofuran-5-acetate + CO2 (R03470, EC 4.1.1.44). Catalysed by 4-carboxymuconolactone decarboxylase: CI789_14780, CI789_18375.
- 2',3'-Cyclic AMP <=> 3'-AMP. 2',3'-Cyclic AMP + H2O <=> 3'-AMP (R03537, EC 3.1.4.16). Catalysed by 2',3'-cyclic-nucleotide 2'-phosphodiesterase / 3'-nucleotidase: CI789_16040.
- 3'-AMP <=> Adenosine. 3'-AMP + H2O <=> Adenosine + Orthophosphate (R01562, EC 3.1.3.6). Catalysed by 2',3'-cyclic-nucleotide 2'-phosphodiesterase / 3'-nucleotidase: CI789_16040; 5'/3'-nucleotidase: CI789_00710.
- 2',3'-Cyclic UMP <=> 3'-UMP. 2',3'-Cyclic UMP + H2O <=> 3'-UMP (R03538, EC 3.1.4.16). Catalysed by 2',3'-cyclic-nucleotide 2'-phosphodiesterase / 3'-nucleotidase: CI789_16040.
- 3'-UMP <=> Uridine. 3'-UMP + H2O <=> Uridine + Orthophosphate (R01877, EC 3.1.3.6). Catalysed by 2',3'-cyclic-nucleotide 2'-phosphodiesterase / 3'-nucleotidase: CI789_16040; 5'/3'-nucleotidase: CI789_00710.
- Carbamate <=> Carbamoyl phosphate. ATP + Carbamate <=> ADP + Carbamoyl phosphate (R01395, EC 6.3.5.5). Catalysed by carbamoyl-phosphate synthase large subunit: carB; carbamoyl-phosphate synthase small subunit: CI789_15075.
- D-Allose <=> D-Allose 6-phosphate. ATP + D-Allose <=> ADP + D-Allose 6-phosphate (R03576, EC 2.7.1.55). Catalysed by allose kinase: CI789_01800.
- D-Allose 6-phosphate <=> D-Allulose 6-phosphate (R09030, EC 5.3.1.6). Catalysed by ribose 5-phosphate isomerase B: rpiB.
- D-Allulose 6-phosphate <=> D-Fructose 6-phosphate (R09031, EC 5.1.3.-). Catalysed by D-allulose-6-phosphate 3-epimerase: CI789_01805.
- L-Selenocysteine <=> L-Alanine + Hydrogen selenide. L-Selenocysteine + Reduced acceptor <=> Hydrogen selenide + L-Alanine + Acceptor (R03599, EC 4.4.1.16). Catalysed by cysteine desulfurase / selenocysteine lyase: CI789_08995.
- Hydrogen selenide <=> Selenophosphoric acid. ATP + Hydrogen selenide + H2O <=> AMP + Selenophosphoric acid + Orthophosphate (R03595, EC 2.7.9.3). Catalysed by selenide, water dikinase: CI789_07095.
- Selenophosphoric acid <=> L-Selenocysteinyl-tRNA(Sec). L-Seryl-tRNA(Sec) + Selenophosphoric acid <=> L-Selenocysteinyl-tRNA(Sec) + Orthophosphate (R08219, EC 2.9.1.1). Catalysed by L-seryl-tRNA(Ser) seleniumtransferase: CI789_15920, CI789_18945.
- Linoleate <=> Phosphatidylcholine. Phosphatidylcholine + H2O <=> 1-Acyl-sn-glycero-3-phosphocholine + Linoleate (R07064, EC 3.1.1.4). Catalysed by phospholipase A1/A2: CI789_17585.
- Glutaminyl-tRNA <=> L-Glutamine. ATP + L-Glutamine + tRNA(Gln) <=> AMP + Diphosphate + Glutaminyl-tRNA (R03652, EC 6.1.1.18). Catalysed by glutaminyl-tRNA synthetase: CI789_12480.
- Phylloquinone <=> Phylloquinol. Phylloquinone + NADH + H+ <=> Phylloquinol + NAD+ (R03816, EC 1.6.5.2). Catalysed by NAD(P)H dehydrogenase (quinone): CI789_17665; NAD(P)H dehydrogenase (quinone): wrbA; NAD(P)H dehydrogenase (quinone): CI789_05975.
- Glutaminyl-tRNA <=> L-Glutamyl-tRNA(Gln). Glutaminyl-tRNA + L-Glutamate + Orthophosphate + ADP <=> L-Glutamyl-tRNA(Gln) + L-Glutamine + ATP + H2O (R03905, EC 6.3.5.7). Catalysed by aspartyl-tRNA(Asn)/glutamyl-tRNA(Gln) amidotransferase subunit A: CI789_01640, CI789_02145.
- 2',3'-Cyclic CMP <=> 3'-CMP. 2',3'-Cyclic CMP + H2O <=> 3'-CMP (R03929, EC 3.1.4.16). Catalysed by 2',3'-cyclic-nucleotide 2'-phosphodiesterase / 3'-nucleotidase: CI789_16040.
- 3'-CMP <=> Cytidine. 3'-CMP + H2O <=> Cytidine + Orthophosphate (R02370, EC 3.1.3.6). Catalysed by 2',3'-cyclic-nucleotide 2'-phosphodiesterase / 3'-nucleotidase: CI789_16040; 5'/3'-nucleotidase: CI789_00710.
- 3-Hydroxyisovaleryl-CoA <=> 3-Methylcrotonyl-CoA. 3-Hydroxyisovaleryl-CoA <=> 3-Methylcrotonyl-CoA + H2O (R04137, EC 4.2.1.17). Catalysed by 3-hydroxyacyl-CoA dehydrogenase / enoyl-CoA hydratase / 3-hydroxybutyryl-CoA epimerase: fadJ; 3-hydroxyacyl-CoA dehydrogenase / enoyl-CoA hydratase / 3-hydroxybutyryl-CoA epimerase / enoyl-CoA isomerase: CI789_17465.
- 2-Aminoethylphosphonate <=> Phosphonoacetaldehyde. 2-Aminoethylphosphonate + Pyruvate <=> Phosphonoacetaldehyde + L-Alanine (R04152, EC 2.6.1.37). Catalysed by 2-aminoethylphosphonate-pyruvate transaminase: CI789_05490.
- alpha-D-Galactosyl-(1->4)-beta-D-galactosyl-(1->4)-beta-D-glucosyl-(1<->1)-ceramide <=> Lactosylceramide. alpha-D-Galactosyl-(1->4)-beta-D-galactosyl-(1->4)-beta-D-glucosyl-(1<->1)-ceramide + H2O <=> D-Galactose + Lactosylceramide (R03618, EC 3.2.1.22). Catalysed by alpha-galactosidase: CI789_05010.
- (2S,3S)-3-Hydroxy-2-methylbutanoyl-CoA <=> 2-Methylacetoacetyl-CoA. (2S,3S)-3-Hydroxy-2-methylbutanoyl-CoA + NAD+ <=> 2-Methylacetoacetyl-CoA + NADH + H+ (R04203, EC 1.1.1.35). Catalysed by 3-hydroxyacyl-CoA dehydrogenase / enoyl-CoA hydratase / 3-hydroxybutyryl-CoA epimerase: fadJ; 3-hydroxyacyl-CoA dehydrogenase / enoyl-CoA hydratase / 3-hydroxybutyryl-CoA epimerase / enoyl-CoA isomerase: CI789_17465.
- (2S,3S)-3-Hydroxy-2-methylbutanoyl-CoA <=> 2-Methylbut-2-enoyl-CoA. (2S,3S)-3-Hydroxy-2-methylbutanoyl-CoA <=> 2-Methylbut-2-enoyl-CoA + H2O (R04204, EC 4.2.1.17). Catalysed by 3-hydroxyacyl-CoA dehydrogenase / enoyl-CoA hydratase / 3-hydroxybutyryl-CoA epimerase: fadJ; 3-hydroxyacyl-CoA dehydrogenase / enoyl-CoA hydratase / 3-hydroxybutyryl-CoA epimerase / enoyl-CoA isomerase: CI789_17465.
- 4-Hydroxyphenylethanol <=> 4-Hydroxyphenylacetaldehyde. 4-Hydroxyphenylethanol + NAD+ <=> 4-Hydroxyphenylacetaldehyde + NADH + H+ (R04304, EC 1.1.1.90). Catalysed by aryl-alcohol dehydrogenase: CI789_18745.
- 5-Hydroxyindoleacetaldehyde <=> 5-Hydroxyindoleacetate. 5-Hydroxyindoleacetaldehyde + NAD+ + H2O <=> 5-Hydroxyindoleacetate + H+ + NADH (R04903, EC 1.2.1.3). Catalysed by aldehyde dehydrogenase (NAD+): CI789_04815, CI789_18740.
- L-Selenocysteine <=> L-Selenocystathionine. O-Phosphorylhomoserine + L-Selenocysteine <=> L-Selenocystathionine + Orthophosphate (R04944, EC 2.5.1.48). Catalysed by cystathionine gamma-synthase: CI789_17955.
- L-Selenocystathionine <=> Selenohomocysteine. L-Selenocystathionine + H2O <=> Selenohomocysteine + Ammonia + Pyruvate (R04941, EC 4.4.1.13). Catalysed by cysteine-S-conjugate beta-lyase: CI789_21875; cysteine-S-conjugate beta-lyase: CI789_05760, CI789_06470, CI789_08660, CI789_22735.
- Selenohomocysteine <=> L-Selenomethionine. Selenohomocysteine + 5-Methyltetrahydropteroyltri-L-glutamate <=> L-Selenomethionine + Tetrahydropteroyltri-L-glutamate (R09365, EC 2.1.1.13, 2.1.1.14). Catalysed by 5-methyltetrahydrofolate--homocysteine methyltransferase: CI789_17190; 5-methyltetrahydropteroyltriglutamate--homocysteine methyltransferase: CI789_05070, CI789_17540.
- L-Selenomethionine <=> Methaneselenol. L-Selenomethionine + H2O <=> Methaneselenol + Ammonia + 2-Oxobutanoate (R04770, EC 4.4.1.11). Catalysed by methionine-gamma-lyase: CI789_14620.
- L-Selenomethionine <=> Selenomethionyl-tRNA(Met). ATP + L-Selenomethionine + tRNA(Met) <=> AMP + Diphosphate + Selenomethionyl-tRNA(Met) (R04773, EC 6.1.1.10). Catalysed by methionyl-tRNA synthetase: metG (CI789_03795).
- L-Selenocysteine <=> L-Selenocystathionine. O-Succinyl-L-homoserine + L-Selenocysteine <=> L-Selenocystathionine + Succinate (R04946, EC 2.5.1.48). Catalysed by cystathionine gamma-synthase: CI789_17955.
- 2',3'-Cyclic GMP <=> Guanosine 3'-phosphate. 2',3'-Cyclic GMP + H2O <=> Guanosine 3'-phosphate (R05135, EC 3.1.4.16). Catalysed by 2',3'-cyclic-nucleotide 2'-phosphodiesterase / 3'-nucleotidase: CI789_16040.
- Guanosine 3'-phosphate <=> Guanosine. Guanosine 3'-phosphate + H2O <=> Guanosine + Orthophosphate (R02148, EC 3.1.3.6). Catalysed by 2',3'-cyclic-nucleotide 2'-phosphodiesterase / 3'-nucleotidase: CI789_16040; 5'/3'-nucleotidase: CI789_00710.
- trans-3-Chloroacrylic acid <=> trans-3-Chloroallyl aldehyde. trans-3-Chloroallyl aldehyde + H2O <=> trans-3-Chloroacrylic acid + 2 H+ (R05237, EC 1.2.1.3). Catalysed by aldehyde dehydrogenase (NAD+): CI789_04815, CI789_18740.
- trans-3-Chloroallyl aldehyde <=> trans-3-Chloro-2-propene-1-ol. trans-3-Chloro-2-propene-1-ol + NAD+ <=> trans-3-Chloroallyl aldehyde + NADH + H+ (R05233, EC 1.1.1.1). Catalysed by S-(hydroxymethyl)glutathione dehydrogenase / alcohol dehydrogenase: CI789_03725; acetaldehyde dehydrogenase / alcohol dehydrogenase: CI789_07175; alcohol dehydrogenase, propanol-preferring: CI789_07850.
- cis-3-Chloroacrylic acid <=> cis-3-Chloroallyl aldehyde. cis-3-Chloroallyl aldehyde + H2O <=> cis-3-Chloroacrylic acid + 2 H+ (R05238, EC 1.2.1.3). Catalysed by aldehyde dehydrogenase (NAD+): CI789_04815, CI789_18740.
- cis-3-Chloroallyl aldehyde <=> cis-3-Chloro-2-propene-1-ol. cis-3-Chloro-2-propene-1-ol + NAD+ <=> cis-3-Chloroallyl aldehyde + NADH + H+ (R05234, EC 1.1.1.1). Catalysed by S-(hydroxymethyl)glutathione dehydrogenase / alcohol dehydrogenase: CI789_03725; acetaldehyde dehydrogenase / alcohol dehydrogenase: CI789_07175; alcohol dehydrogenase, propanol-preferring: CI789_07850.
- Chloroacetic acid <=> Chloroacetaldehyde. Chloroacetaldehyde + NAD+ + H2O <=> Chloroacetic acid + NADH + H+ (R05286, EC 1.2.1.3). Catalysed by aldehyde dehydrogenase (NAD+): CI789_04815, CI789_18740.
- Chloroacetic acid <=> Glycolate. Chloroacetic acid + H2O <=> Glycolate + Hydrochloric acid (R05287, EC 3.8.1.2). Catalysed by 2-haloacid dehalogenase: CI789_04820.
- cis-2-Chloro-4-carboxymethylenebut-2-en-1,4-olide <=> 2-Chloromaleylacetate. cis-2-Chloro-4-carboxymethylenebut-2-en-1,4-olide + H2O <=> 2-Chloromaleylacetate (R05511, EC 3.1.1.45). Catalysed by carboxymethylenebutenolidase: CI789_08200, CI789_17535.
- Reduced riboflavin <=> Riboflavin. Reduced riboflavin + NADP+ <=> Riboflavin + NADPH + H+ (R05707, EC 1.5.1.41). Catalysed by NAD(P)H-flavin reductase: CI789_17475.
- D-Sorbitol <=> Sorbitol 6-phosphate. Protein N(pi)-phospho-L-histidine + D-Sorbitol <=> Protein histidine + Sorbitol 6-phosphate (R05820, EC 2.7.1.198). Catalysed by glucitol/sorbitol PTS system EIIA component: CI789_10650; glucitol/sorbitol PTS system EIIB component: srlE (CI789_10645); glucitol/sorbitol PTS system EIIC component: srlA (CI789_10640).
- Sorbitol 6-phosphate <=> D-Fructose 6-phosphate. Sorbitol 6-phosphate + NAD+ <=> D-Fructose 6-phosphate + NADH + H+ (R07133, EC 1.1.1.140). Catalysed by sorbitol-6-phosphate 2-dehydrogenase: CI789_10655.
- L-Allothreonine <=> Glycine. L-Allothreonine <=> Glycine + Acetaldehyde (R06171, EC 4.1.2.48). Catalysed by threonine aldolase: CI789_11265.
- (R,R)-Tartaric acid <=> 2-Hydroxy-3-oxosuccinate. (R,R)-Tartaric acid + NAD+ <=> 2-Hydroxy-3-oxosuccinate + NADH + H+ (R06180, EC 1.1.1.93). Catalysed by tartrate dehydrogenase/decarboxylase / D-malate dehydrogenase: CI789_21650.
- (6Z,9Z,12Z)-Octadecatrienoic acid <=> Linoleate. Linoleate + 2 Reduced ferredoxin + Oxygen + 2 H+ <=> (6Z,9Z,12Z)-Octadecatrienoic acid + 2 Oxidized ferredoxin + 2 H2O (R07063, EC 1.14.19.46). Catalysed by sn-1 linoleoyl-lipid 6-desaturase: CI789_00700, CI789_00705.
- 1-(1-Alkenyl)-sn-glycero-3-phosphoethanolamine <=> O-1-Alk-1-enyl-2-acyl-sn-glycero-3-phosphoethanolamine. O-1-Alk-1-enyl-2-acyl-sn-glycero-3-phosphoethanolamine + H2O <=> 1-(1-Alkenyl)-sn-glycero-3-phosphoethanolamine + Carboxylate (R07379, EC 3.1.1.4). Catalysed by phospholipase A1/A2: CI789_17585.
- (R)-Lipoate <=> Lipoyl-AMP. ATP + (R)-Lipoate <=> Diphosphate + Lipoyl-AMP (R07770, EC 6.3.1.20). Catalysed by lipoate---protein ligase: lplA.
- 3-Fluoro-cis,cis-muconate <=> 4-Fluoromuconolactone (R08116, EC 5.5.1.1). Catalysed by muconate cycloisomerase: CI789_06200.
- 4-Fluoromuconolactone <=> 2-Maleylacetate. 4-Fluoromuconolactone + H2O <=> 2-Maleylacetate + Hydrofluoric acid (R08121, EC 3.1.1.45). Catalysed by carboxymethylenebutenolidase: CI789_08200, CI789_17535.
- Ethanol <=> Acetaldehyde. Ethanol + Ubiquinone <=> Acetaldehyde + Ubiquinol (R09479, EC 1.1.5.5). Catalysed by alcohol dehydrogenase (quinone), cytochrome c subunit: CI789_16675.
- FADH2 <=> FAD. FADH2 + NAD+ <=> FAD + NADH + H+ (R09748, EC 1.5.1.36). Catalysed by flavin reductase (NADH): hpaC.
- Reduced riboflavin <=> Riboflavin. Reduced riboflavin + NAD+ <=> Riboflavin + NADH + H+ (R09750, EC 1.5.1.36, 1.5.1.41). Catalysed by flavin reductase (NADH): hpaC; NAD(P)H-flavin reductase: CI789_17475.
- 1D-chiro-Inositol <=> 1-Keto-D-chiro-inositol. 1D-chiro-Inositol + NAD+ <=> 1-Keto-D-chiro-inositol + NADH + H+ (R09951, EC 1.1.1.369). Catalysed by myo-inositol 2-dehydrogenase / D-chiro-inositol 1-dehydrogenase: CI789_08240, CI789_19555, CI789_19870.
- 1-Keto-D-chiro-inositol <=> 2,4,6/3,5-Pentahydroxycyclohexanone (R09952, EC 5.3.99.11). Catalysed by 2-keto-myo-inositol isomerase: CI789_19830.
- Linamarin <=> Acetone cyanohydrin. Linamarin + H2O <=> Acetone cyanohydrin + beta-D-Glucose (R10040, EC 3.2.1.21). Catalysed by beta-glucosidase: CI789_11700.
- Biotin sulfoxide <=> Biotin. Biotin sulfoxide + NADPH + H+ <=> Biotin + NADP+ + H2O (R10127, EC 1.-.-.-). Catalysed by biotin/methionine sulfoxide reductase: CI789_00285.
- Propane-1,2-diol <=> Hydroxyacetone. Propane-1,2-diol + NAD+ <=> Hydroxyacetone + NADH + H+ (R10717, EC 1.1.1.6). Catalysed by glycerol dehydrogenase: CI789_06485.
- L-Allothreonine <=> L-2-Amino-3-oxobutanoic acid. L-Allothreonine + NADP+ <=> L-2-Amino-3-oxobutanoic acid + NADPH + H+ (R10851, EC 1.1.1.381). Catalysed by 3-hydroxy acid dehydrogenase / malonic semialdehyde reductase: CI789_07600.
- (S)-2-Aminobutanoate <=> 2-Oxobutanoate. (S)-2-Aminobutanoate + 2-Oxoglutarate <=> 2-Oxobutanoate + L-Glutamate (R10991, EC 2.6.1.42). Catalysed by branched-chain amino acid aminotransferase: CI789_17815.
- (S)-2-Aminobutanoate <=> gamma-L-Glutamyl-L-2-aminobutyrate. ATP + L-Glutamate + (S)-2-Aminobutanoate <=> ADP + Orthophosphate + gamma-L-Glutamyl-L-2-aminobutyrate (R10993, EC 6.3.2.2). Catalysed by glutamate---cysteine ligase: gshA.
- gamma-L-Glutamyl-L-2-aminobutyrate <=> Ophthalmate. ATP + gamma-L-Glutamyl-L-2-aminobutyrate + Glycine <=> ADP + Orthophosphate + Ophthalmate (R10994, EC 6.3.2.3). Catalysed by glutathione synthase: CI789_22545.
- (R)-Lipoate <=> Enzyme N6-(lipoyl)lysine. ATP + (R)-Lipoate + [Lipoyl-carrier protein]-L-lysine <=> Protein N6-(lipoyl)lysine + AMP + Diphosphate (R11143, EC 6.3.1.20). Catalysed by lipoate---protein ligase: lplA.
- Oxamate <=> Oxalate. Oxamate + H2O <=> Oxalate + Ammonia (R11617, EC 3.5.1.126). Catalysed by oxamate amidohydrolase: CI789_14170.
- H. pylori KDO2-lipid IVA <=> Stearoyl-KDO2-lipid IVA. Octadecanoyl-[acyl-carrier protein] + H. pylori KDO2-lipid IVA <=> Stearoyl-KDO2-lipid IVA + Acyl-carrier protein (R12193, EC 2.3.1.-). Catalysed by Kdo2-lipid IVA lauroyltransferase/acyltransferase: CI789_10525.
- Acyl-[acyl-carrier protein] <=> Acyl phosphate. Acyl-[acyl-carrier protein] + Orthophosphate <=> Acyl phosphate + Acyl-carrier protein (R12240, EC 2.3.1.274). Catalysed by phosphate acyltransferase: CI789_10345.
- (R)-Lipoate <=> Lipoylprotein. ATP + (R)-Lipoate + Glycine cleavage system H <=> Lipoylprotein + AMP + Diphosphate (R12433, EC 6.3.1.20). Catalysed by lipoate---protein ligase: lplA.
- Dihydrolipoate <=> Dihydrolipoyl-AMP. ATP + Dihydrolipoate <=> Dihydrolipoyl-AMP + Diphosphate (R12434). Catalysed by lipoate---protein ligase: lplA.
- Daidzin <=> Daidzein. Daidzin + H2O <=> Daidzein + beta-D-Glucose (R13051, EC 3.2.1.21). Catalysed by beta-glucosidase: CI789_11700.
- Acyl-[acyl-carrier protein] + Malonyl-[acyl-carrier protein] <=> 3-Oxoacyl-[acyl-carrier protein] + CO2 + Acyl-carrier protein (R02768, EC 2.3.1.179, 2.3.1.41). Catalysed by 3-oxoacyl-[acyl-carrier-protein] synthase I: CI789_03040, CI789_12915; 3-oxoacyl-[acyl-carrier-protein] synthase II: fabF.

Other genes on the map
- CI789_12295: cytochrome bd-I oxidase subunit CydX [K00424; EC 7.1.1.7]
- CI789_18685: F0F1 ATP synthase subunit A [K02108]
- CI789_18695: F0F1 ATP synthase subunit B [K02109]
- CI789_18690: ATP synthase subunit C [K02110]
- atpA (CI789_18705): F0F1 ATP synthase subunit alpha [K02111; EC 7.1.2.2, 7.2.2.1]
- atpD (CI789_18715): F0F1 ATP synthase subunit beta [K02112; EC 7.1.2.2, 7.2.2.1]
- CI789_18700: F0F1 ATP synthase subunit delta [K02113]
- atpC (CI789_18720): F0F1 ATP synthase subunit epsilon [K02114]
- CI789_18710: F0F1 ATP synthase subunit gamma [K02115]
- CI789_13565: cytochrome o ubiquinol oxidase subunit III [K02299]
- CI789_13570: cytochrome o ubiquinol oxidase subunit IV [K02300]
- CI789_12490: glucosamine-6-phosphate deaminase [K02564; EC 3.5.99.6]
- CI789_22305: glucosamine-6-phosphate deaminase [K02564; EC 3.5.99.6]
- CI789_18210: lipopolysaccharide heptosyltransferase 1 [K02841; EC 2.4.99.23]
- CI789_18205: ADP-heptose--LPS heptosyltransferase [K02843; EC 2.4.99.24]
- CI789_18245: glycosyl transferase family 1 [K02844; EC 2.4.1.-]
- CI789_18220: ligase [K02847; EC 2.4.99.26]
- rfaQ (CI789_18240): putative lipopolysaccharide heptosyltransferase III [K02849; EC 2.4.99.25]
- CI789_18255: ADP-heptose--LPS heptosyltransferase [K02849; EC 2.4.99.25]
- CI789_00290: peptidoglycan synthase [K03587; EC 3.4.16.4]
- CI789_14920: peptidoglycan glycosyltransferase FtsI [K03587; EC 3.4.16.4]
- CI789_20955: monofunctional biosynthetic peptidoglycan transglycosylase [K03814; EC 2.4.99.28]
- CI789_10245: FAD-dependent oxidoreductase [K03885; EC 1.6.5.9]
- mrcB (CI789_14550): penicillin-binding protein 1B [K05365; EC 2.4.99.28, 3.4.16.4]
- CI789_20225: carboxypeptidase/penicillin-binding protein 1A [K05366; EC 2.4.99.28, 3.4.16.4]
- pbpC (CI789_01470): penicillin-binding protein 1C [K05367; EC 2.4.99.28]
- CI789_12630: penicillin-binding protein 2 [K05515; EC 3.4.16.4]
- CI789_04220: serine-type D-Ala-D-Ala carboxypeptidase [K07258; EC 3.4.16.4]
- CI789_11400: serine-type D-Ala-D-Ala carboxypeptidase [K07258; EC 3.4.16.4]
- CI789_12645: serine-type D-Ala-D-Ala carboxypeptidase [K07258; EC 3.4.16.4]
- CI789_21115: serine-type D-Ala-D-Ala carboxypeptidase [K07259; EC 3.4.16.4, 3.4.21.-]
- CI789_21225: hypothetical protein [K24843]

This pathway is Metabolic pathways - Erwinia persicina.
KEGG pathway epe01100

Modules complete in this genome
- Valine/isoleucine biosynthesis, pyruvate => valine / 2-oxobutanoate => isoleucine (M00019)
- Serine biosynthesis, glycerate-3P => serine (M00020)
- Cysteine biosynthesis, serine => cysteine (M00021)
- Tryptophan biosynthesis, chorismate => tryptophan (M00023)
- Phenylalanine biosynthesis, chorismate => phenylpyruvate => phenylalanine (M00024)
- Tyrosine biosynthesis, chorismate => HPP => tyrosine (M00025)
- Riboflavin biosynthesis, plants and bacteria, GTP => riboflavin/FMN/FAD (M00125)
- Tetrahydrofolate biosynthesis, GTP => THF (M00126)
- Fumarate reductase, prokaryotes (M00150)
- C10-C20 isoprenoid biosynthesis, bacteria (M00364)
- Histidine biosynthesis, PRPP => histidine (M00026)
- Ornithine biosynthesis, glutamate => ornithine (M00028)
- De novo purine biosynthesis, PRPP + glutamine => IMP (M00048)
- Adenine ribonucleotide biosynthesis, IMP => ADP,ATP (M00049)
- Guanine ribonucleotide biosynthesis, IMP => GDP,GTP (M00050)
- De novo pyrimidine biosynthesis, glutamine (+ PRPP) => UMP (M00051)
- Pyrimidine ribonucleotide biosynthesis, UMP => UDP/UTP,CDP/CTP (M00052)
- Deoxyribonucleotide biosynthesis, ADP/GDP/CDP/UDP => dATP/dGTP/dCTP/dUTP (M00053)
- Methionine salvage pathway (M00034)
- beta-Oxidation, acyl-CoA synthesis (M00086)
- Polyamine biosynthesis, arginine => agmatine => putrescine => spermidine (M00133)
- KDO2-lipid A biosynthesis, Raetz pathway, LpxL-LpxM type (M00060)
- Glucuronate degradation, glucuronate => pyruvate + glyceraldehyde-3P (M00061)
- CMP-KDO biosynthesis, ribulose-5P => CMP-KDO (M00063)
- ADP-LDmanHep biosynthesis, sedoheptulose-7P => ADP-LDmanHep (M00064)
- Cytochrome bd ubiquinol oxidase (M00153)
- Histidine degradation, histidine => N-formiminoglutamate => glutamate (M00045)
- NADH:quinone oxidoreductase, prokaryotes (M00144)
- Succinate dehydrogenase, prokaryotes (M00149)
- Citrate cycle, first carbon oxidation, oxaloacetate => 2-oxoglutarate (M00010)
- Citrate cycle, second carbon oxidation, 2-oxoglutarate => oxaloacetate (M00011)
- Glyoxylate cycle (M00012)
- Glycolysis, core module involving three-carbon compounds (M00002)
- Gluconeogenesis, oxaloacetate => fructose-6P (M00003)
- Pentose phosphate pathway (Pentose phosphate cycle) (M00004)
- PRPP biosynthesis, ribose-5P => PRPP (M00005)
- Pentose phosphate pathway, oxidative phase, glucose-6P => ribulose-5P (M00006)
- Glycolysis (Embden-Meyerhof pathway), glucose => pyruvate (M00001)
- NAD biosynthesis, aspartate => quinolinate => NAD (M00115)
- Menaquinone biosynthesis, chorismate (+ polyprenyl-PP) => menaquinol (M00116)
- Ubiquinone biosynthesis, prokaryotes, chorismate (+ polyprenyl-PP) => ubiquinol (M00117)
- Glutathione biosynthesis, glutamate => glutathione (M00118)
- Pantothenate biosynthesis, valine/L-aspartate => pantothenate (M00119)
- Pentose phosphate pathway, non-oxidative phase, fructose-6P => ribose-5P (M00007)
- Citrate cycle (TCA cycle, Krebs cycle) (M00009)
- Proline biosynthesis, glutamate => proline (M00015)
- Lysine biosynthesis, succinyl-DAP pathway, aspartate => lysine (M00016)
- Methionine biosynthesis, aspartate => homoserine => methionine (M00017)
- Threonine biosynthesis, aspartate => homoserine => threonine (M00018)
- Coenzyme A biosynthesis, pantothenate => CoA (M00120)
- Heme biosynthesis, plants and bacteria, glutamate => heme (M00121)
- Biotin biosynthesis, pimeloyl-ACP/CoA => biotin (M00123)
- Pyridoxal phosphate biosynthesis, erythrose-4P => pyridoxal-P (M00124)
- C5 isoprenoid biosynthesis, non-mevalonate pathway (M00096)
- Assimilatory sulfate reduction, sulfate => H2S (M00176)
- Homoprotocatechuate degradation, homoprotocatechuate => 2-oxohept-3-enedioate (M00533)
- Betaine biosynthesis, choline => betaine (M00555)
- Glycine cleavage system (M00621)
- Und-P-alpha-L-Ara4N biosynthesis, UDP-Glc => UDP-L-Ara4FN => Und-P-alpha-L-Ara4N (M00761)
- Cytochrome o ubiquinol oxidase (M00417)
- Trehalose biosynthesis, D-glucose-1P => trehalose (M00565)
- Isoleucine biosynthesis, threonine => 2-oxobutanoate => isoleucine (M00570)
- Galacturonate degradation, bacteria, galacturonate => pyruvate + glyceraldehyde-3P (M00631)
- F-type ATPase, prokaryotes and chloroplasts (M00157)
- Phosphate acetyltransferase-acetate kinase pathway, acetyl-CoA => acetate (M00579)
- Leucine biosynthesis, 2-oxoisovalerate => 2-oxoisocaproate (M00432)
- Fatty acid biosynthesis, initiation (M00082)
- Fatty acid biosynthesis, elongation (M00083)
- CAM (Crassulacean acid metabolism), dark (M00168)
- Pyruvate oxidation, pyruvate => acetyl-CoA (M00307)
- beta-Oxidation (M00087)
- Phosphatidylethanolamine (PE) biosynthesis, PA => PS => PE (M00093)
- Arginine biosynthesis, ornithine => arginine (M00844)
- Siroheme biosynthesis, glutamyl-tRNA => siroheme (M00846)
- dTDP-L-Rha biosynthesis, Glc-1P => dTDP-L-Rha (M00793)
- Glycogen biosynthesis, glucose-1P => glycogen/starch (M00854)
- Arginine succinyltransferase pathway, arginine => glutamate (M00879)
- Lipoic acid biosynthesis, plants and bacteria, octanoyl-ACP => dihydrolipoyl-E2/H (M00881)
- Molybdenum cofactor biosynthesis, GTP => molybdenum cofactor (M00880)
- Pyrimidine deoxyribonucleotide biosynthesis, UDP => dTTP (M00938)
- Pyrimidine degradation, uracil => 3-hydroxypropanoate (M00939)
- Proline degradation, proline => glutamate (M00970)
- UDP-GlcNAc biosynthesis, prokaryotes, Fru-6P => UDP-GlcNAc (M00909)
- Thiamine salvage pathway, HMP/HET => TMP (M00899)
- Ubiquinone biosynthesis, O2-independent, prokaryotes, chorismate (+ polyprenyl-PP) => ubiquinol (M00989)
- UDP-MurNAc biosynthesis, Fru-6P => UDP-MurNAc (M00995)
- PreQ1 biosynthesis, GTP => 7-Aminomethyl-7-deazaguanine (M00988)
- UDP-GlcA/GalA biosynthesis, UDP-Glc => UDP-GlcA => UDP-GalA (M00999)
- UDP-ManNAcA biosynthesis, UDP-GlcNAc => UDP-ManNAcA (M01014)
- dTDP-D-Fuc4NAc biosynthesis, Glc-1P => dTDP-D-Fuc4NAc (M01025)
- GDP-Man biosynthesis, Fru-6P => GDP-Man (M01000)

Related pathways
- Glycolysis / Gluconeogenesis; Citrate cycle (TCA cycle); Pentose phosphate pathway; Pentose and glucuronate interconversions; Fructose and mannose metabolism; Galactose metabolism; Ascorbate and aldarate metabolism; Fatty acid biosynthesis; Fatty acid degradation; Ubiquinone and other terpenoid-quinone biosynthesis; Oxidative phosphorylation; Arginine biosynthesis; Purine metabolism; Pyrimidine metabolism; Alanine, aspartate and glutamate metabolism; Glycine, serine and threonine metabolism; Monobactam biosynthesis; Cysteine and methionine metabolism; Valine, leucine and isoleucine degradation; Valine, leucine and isoleucine biosynthesis; Lysine biosynthesis; Lysine degradation; Arginine and proline metabolism; Carbapenem biosynthesis; Histidine metabolism; Tyrosine metabolism; Phenylalanine metabolism; Chlorocyclohexane and chlorobenzene degradation; Benzoate degradation; Fluorobenzoate degradation; Tryptophan metabolism; Phenylalanine, tyrosine and tryptophan biosynthesis; Novobiocin biosynthesis; beta-Alanine metabolism; Taurine and hypotaurine metabolism; Phosphonate and phosphinate metabolism; Selenocompound metabolism; Cyanoamino acid metabolism; D-Amino acid metabolism; Glutathione metabolism; Starch and sucrose metabolism; Other glycan degradation; Amino sugar and nucleotide sugar metabolism; Streptomycin biosynthesis; Polyketide sugar unit biosynthesis; Acarbose and validamycin biosynthesis; Lipopolysaccharide biosynthesis; O-Antigen nucleotide sugar biosynthesis; O-Antigen repeat unit biosynthesis; Exopolysaccharide biosynthesis; Peptidoglycan biosynthesis; Teichoic acid biosynthesis; Glycerolipid metabolism; Inositol phosphate metabolism; Glycerophospholipid metabolism; Ether lipid metabolism; Linoleic acid metabolism; alpha-Linolenic acid metabolism; Sphingolipid metabolism; Pyruvate metabolism; Xylene degradation; Toluene degradation; Chloroalkane and chloroalkene degradation; Naphthalene degradation; Aminobenzoate degradation; Glyoxylate and dicarboxylate metabolism; Nitrotoluene degradation; Propanoate metabolism; Butanoate metabolism; C5-Branched dibasic acid metabolism; One carbon pool by folate; Methane metabolism; Carbon fixation by Calvin cycle; Other carbon fixation pathways; Thiamine metabolism; Riboflavin metabolism; Vitamin B6 metabolism; Nicotinate and nicotinamide metabolism; Pantothenate and CoA biosynthesis; Biotin metabolism; Lipoic acid metabolism; Folate biosynthesis; Atrazine degradation; Porphyrin metabolism; Terpenoid backbone biosynthesis; Limonene degradation; Pinene, camphor and geraniol degradation; Nitrogen metabolism; Sulfur metabolism; Caprolactam degradation; Degradation of flavonoids; Biosynthesis of various antibiotics; Biosynthesis of various plant secondary metabolites; Biosynthesis of unsaturated fatty acids; Biosynthesis of siderophore group nonribosomal peptides
